Ubiquinone and other terpenoid-quinone biosynthesis in Papillibacter cinnamivorans
Subsystem of 100176.0 (lanl/friendlyNets), a genome-scale metabolic model of Papillibacter cinnamivorans. It holds 11 reactions and 4 genes.
The model file names no subsystems; reactions are grouped by the subsystem or pathway that their identifiers have in BiGG, VMH, KEGG or MetaCyc, so a group may be only a fragment of its pathway.

reaction | equation | compartment | EC | gene rule | PMID
L-Tyrosine:2-oxoglutarate aminotransferase | 2-Oxoglutarate + L-Tyrosine <-> L-Glutamate + p-hydroxyphenylpyruvate | cytosol | 2.6.1.1, 2.6.1.5, 2.6.1.57 | SMC50219.1 or SMC90040.1 or SMC73775.1 or SMC36929.1 | -
chorismate pyruvate-lyase (4-hydroxybenzoate-forming) | Chorismate -> 4-Hydroxybenzoate + Pyruvate | cytosol | 4.1.3.40 | - | -
all-trans-octaprenyl-diphosphate:4-hydroxybenzoate 3-octaprenyltransferase | 4-Hydroxybenzoate + Farnesylfarnesylgeraniol -> 3-Octaprenyl-4-hydroxybenzoate + PPi + H+ | cytosol | 2.5.1.-, 2.5.1.39 | - | -
Chorismate hydroxymutase | Chorismate -> Isochorismate | cytosol | 5.4.4.2, 5.4.99.6 | - | -
2-succinyl-5-enolpyruvyl-6-hydroxy-3-cyclohexene-1-carboxylate synthase | Isochorismate + 2-Oxoglutarate + H+ -> CO2 + 2-Succinyl-5-enolpyruvyl-6-hydroxy-3-cyclohexene-1-carboxylate | cytosol | 2.2.1.9 | - | -
2-succinyl-6-hydroxy-2,4-cyclohexadiene-1-carboxylate synthase | 2-Succinyl-5-enolpyruvyl-6-hydroxy-3-cyclohexene-1-carboxylate -> SHCHC + Pyruvate | cytosol | 4.2.99.20 | - | -
(1R,6R)-6-hydroxy-2-succinylcyclohexa-2,4-diene-1-carboxylate hydrolyase (2-succinylbenzoate-forming) | SHCHC -> H2O + Succinylbenzoate | cytosol | 4.2.1.113 | - | -
O-Succinylbenzoate:CoA ligase (AMP-forming) | Succinylbenzoate + ATP + CoA -> PPi + AMP + H+ + Succinylbenzoyl-CoA | cytosol | 6.2.1.26 | - | -
rxn03396 | 2-Octaprenyl-6-methoxyphenol + NADPH + O2 -> H2O + NADP + H+ + 2-Octaprenyl-6-methoxy-1,4-benzoquinone | cytosol | 1.14.13.- | - | -
rxn03397_c0 | 2-Octaprenyl-6-methoxy-1,4-benzoquinone + S-Adenosyl-L-methionine -> 2-Octaprenyl-3-methyl-6-methoxy-1,4-benzoquinone + S-Adenosyl-homocysteine + H+ | cytosol | 2.1.1.201 | - | -
2-Octaprenyl-3-methyl-6-methoxy-1,4-benzoquinone ,NADPH2:oxygen oxidoreductase | NADPH + O2 + H+ + 2-Octaprenyl-3-methyl-6-methoxy-1,4-benzoquinone -> 2-Octaprenyl-3-methyl-5-hydroxy-6-methoxy-1,4-benzoquinone + H2O + NADP | cytosol | 1.14.13.- | - | -